SRR9274983.asm1 (Gibbons-Lab/2021_microbiome_course_data): Thiamine metabolism
Organism: an organism or community that the file does not name
4 reactions and 2 genes.
The model file names no subsystems; reactions are grouped by the subsystem or pathway that their identifiers have in BiGG, VMH, KEGG or MetaCyc, so a group may be only a fragment of its pathway.

1. 4 amino 5 hydroxymethyl 2 methylpyrimidine synthetase
   5-amino-1-(5-phospho-D-ribosyl)imidazole + 2 H+ -> 4-Amino-5-hydroxymethyl-2-methylpyrimidine + Glycolaldehyde + Phosphate  (cytosol)
   Genes: k141_53_72

2. Thiamin phosphatase, EC 3.1.3.2
   H2O + Thiamin monophosphate -> Phosphate + Thiamin  (cytosol)

3. Thiaminase, EC 3.5.99.2
   H2O + Thiamin -> 4-Amino-5-hydroxymethyl-2-methylpyrimidine + 4-Methyl-5-(2-hydroxyethyl)-thiazole + H+  (cytosol)

4. Thiazole synthesis from xylulose
   L-Cysteine + 1-deoxy-D-xylulose + Oxidized ferredoxin + L-Tyrosine -> 4-Hydroxy-benzyl alcohol + 4-Methyl-5-(2-hydroxyethyl)-thiazole + CO2 + Reduced ferredoxin + H2O + 2 H+ + Ammonium + Pyruvate  (cytosol)
   Genes: k141_54_32

Genes: k141_53_72, k141_54_32